One subsystem of 28131.19 (emmamglass/ProbioticsAndWomensHealth), a genome-scale metabolic model of Prevotella intermedia: 43 reactions.
The model file names no subsystems; reactions are grouped by the subsystem or pathway that their identifiers have in BiGG, VMH, KEGG or MetaCyc, so a group may be only a fragment of its pathway.

reaction | equation | compartment | EC | gene rule | PMID
Chloride/Proton Antiport | 2 Cl- [extracellular] + H+ [extracellular] ⇌ 2 Cl- [cytosol] + H+ [cytosol] | several | - | - | -
Light_rxn_1 | 2 NADPH [cytosol] + O2 [cytosol] + 14 H+ [cytosol] → 2 H2O [extracellular] + 2 NADP [cytosol] + 12 H+ [extracellular] | several | - | - | -
deoxyadenosine transport via diffusion (extracellular to periplasm) | Deoxyadenosine [extracellular] ⇌ Deoxyadenosine [cytosol] | several | - | - | -
Phosphate-Transporting Atpase | Phosphate [extracellular] + H2O [extracellular] + ATP [cytosol] → ADP [cytosol] + 2 Phosphate [cytosol] + H+ [cytosol] | several | 3.6.3.27, 3.A.1.7.-, 7.3.2.1 | - | -
Biotin ABC transporter | BIOT [extracellular] + H2O [extracellular] + ATP [cytosol] → ADP [cytosol] + Phosphate [cytosol] + H+ [cytosol] + BIOT [cytosol] | several | - | - | -
Pyridoxine active transporter | Pyridoxol [extracellular] + H2O [cytosol] + ATP [cytosol] → ADP [cytosol] + Phosphate [cytosol] + H+ [cytosol] + Pyridoxol [cytosol] | several | - | - | -
Cotransport of L-cysteine and H+ | 2 L-Cysteine [extracellular] + 2 H+ [extracellular] ⇌ 2 H+ [cytosol] + 2 L-Cysteine [cytosol] | several | - | - | -
tryptophan uptake | L-Tryptophan [extracellular] ⇌ L-Tryptophan [cytosol] | several | - | - | -
Nicotinamide acid uptake | Nicotinamide [extracellular] ⇌ Nicotinamide [cytosol] | several | - | - | -
Trithionate Reductase | Ubiquinol-8 [extracellular] + Trithionate [extracellular] ⇌ Sulfite [cytosol] + H2S2O3 [cytosol] + Ubiquinone-8 [cytosol] | several | - | - | -
D-fructose transport via diffusion (extracellular to periplasm) | D-Fructose [extracellular] ⇌ D-Fructose [cytosol] | several | - | - | -
D-Glucose 6-phosphate transport via proton symport | D-glucose-6-phosphate [extracellular] + H+ [extracellular] ⇌ H+ [cytosol] + D-glucose-6-phosphate [cytosol] | several | - | - | -
Glucose-6-phosphate transport via phosphate antiport (periplasm) | 2 Phosphate [extracellular] + D-glucose-6-phosphate [extracellular] ⇌ 2 Phosphate [cytosol] + D-glucose-6-phosphate [cytosol] | several | - | - | -
Cotransport of L-histidine and H+ | 2 H+ [extracellular] + 2 L-Histidine [extracellular] ⇌ 2 H+ [cytosol] + 2 L-Histidine [cytosol] | several | - | - | -
Nonpolar-Amino-Acid-Transporting Atpase | L-Valine [extracellular] + H2O [extracellular] + ATP [cytosol] → ADP [cytosol] + Phosphate [cytosol] + H+ [cytosol] + L-Valine [cytosol] | several | 3.6.3.22 | - | -
calcium efflux  via ABC system | H2O [extracellular] + ATP [cytosol] + Ca2+ [extracellular] ⇌ Ca2+ [cytosol] + ADP [cytosol] + Phosphate [cytosol] + H+ [cytosol] | several | 3.6.3.-, 3.6.3.8, 7.2.2.h | - | -
Thiamine transport via diffusion (extracellular to periplasm) | Thiamin [extracellular] ⇌ Thiamin [cytosol] | several | - | - | -
Cotransport of L-leucine and H+ | 2 H+ [extracellular] + 2 L-Leucine [extracellular] ⇌ 2 H+ [cytosol] + 2 L-Leucine [cytosol] | several | - | - | -
inosine transport via diffusion (extracellular to periplasm) | Inosine [extracellular] ⇌ Inosine [cytosol] | several | - | - | -
deoxycytidine transport via diffusion (extracellular to periplasm) | Deoxycytidine [extracellular] ⇌ Deoxycytidine [cytosol] | several | - | - | -
Riboflavin permease | Riboflavin [extracellular] ⇌ Riboflavin [cytosol] | several | - | - | -
Pantothenate transport via diffusion (extracellular to periplasm) | PAN [extracellular] ⇌ PAN [cytosol] | several | - | - | -
Rxnbwi-115367.Ce | Co2+ [extracellular] + H2O [extracellular] + ATP [cytosol] ⇌ ADP [cytosol] + Phosphate [cytosol] + H+ [cytosol] + Co2+ [cytosol] | several | - | - | -
Mg2+-Importing Atpase | H2O [extracellular] + ATP [cytosol] + Mg [extracellular] → ADP [cytosol] + Phosphate [cytosol] + H+ [cytosol] + Mg [cytosol] | several | 3.6.3.2, 7.2.2.m | - | -
Cotransport of L-methionine and H+ | 2 L-Methionine [extracellular] + 2 H+ [extracellular] ⇌ 2 L-Methionine [cytosol] + 2 H+ [cytosol] | several | - | - | -
Nitrite reductase (Ubiquinol-8) | H+ [extracellular] + Nitrite [extracellular] + 3 Ubiquinol-8 [extracellular] → 2 H2O [cytosol] + NH3 [cytosol] + 3 Ubiquinone-8 [cytosol] | several | - | - | -
Cotransport of L-phenylalanine and H+ | 2 L-Phenylalanine [extracellular] + 2 H+ [extracellular] ⇌ 2 L-Phenylalanine [cytosol] + 2 H+ [cytosol] | several | - | - | -
Folate Transport (Plasma Membrane) | Folate [extracellular] ⇌ Folate [cytosol] | several | - | - | -
Cotransport of L-alanine and H+ | 2 L-Alanine [extracellular] + 2 H+ [extracellular] ⇌ 2 L-Alanine [cytosol] + 2 H+ [cytosol] | several | - | - | -
sulfate transport via sodium symport | Sulfate [extracellular] + 2 Na+ [extracellular] ⇌ Sulfate [cytosol] + 2 Na+ [cytosol] | several | - | - | -
manganese transport in via permease (no H+) | Mn2+ [extracellular] ⇌ Mn2+ [cytosol] | several | - | - | -
TRANS-RXN-227.cm | Citrulline [extracellular] ⇌ Citrulline [cytosol] | several | - | - | -
ATP phosphohydrolase (polar-amino-acid-importing) | H2O [extracellular] + ATP [cytosol] + L-Tyrosine [extracellular] → ADP [cytosol] + Phosphate [cytosol] + H+ [cytosol] + L-Tyrosine [cytosol] | several | 3.6.3.21 | - | -
Nonpolar-Amino-Acid-Transporting Atpase | L-Proline [extracellular] + H2O [extracellular] + ATP [cytosol] → ADP [cytosol] + Phosphate [cytosol] + H+ [cytosol] + L-Proline [cytosol] | several | 3.6.3.22 | - | -
Galactose Transporter | D-Glucose [extracellular] ⇌ D-Glucose [cytosol] | several | - | - | -
Trans-Rxnbwi-115637.Ce.Maizeexp.Thr_Thr | H+ [extracellular] + L-Threonine [extracellular] ⇌ H+ [cytosol] + L-Threonine [cytosol] | several | - | - | -
Cotransport of L-glycine and H+ | 2 Glycine [extracellular] + 2 H+ [extracellular] ⇌ 2 Glycine [cytosol] + 2 H+ [cytosol] | several | - | - | -
L-Isoleucine Transport In Via Sodium Symport | L-Isoleucine [extracellular] + Na+ [extracellular] ⇌ L-Isoleucine [cytosol] + Na+ [cytosol] | several | - | - | -
Cotransport of L-serine and H+ | 2 L-Serine [extracellular] + 2 H+ [extracellular] ⇌ 2 L-Serine [cytosol] + 2 H+ [cytosol] | several | - | - | -
sodium independent glutamine/arginine exchange | L-Arginine [extracellular] + L-Glutamine [extracellular] ⇌ L-Arginine [cytosol] + L-Glutamine [cytosol] | several | - | - | -
Aspartate-glutamate transporter | L-Glutamate [extracellular] + L-Aspartate [extracellular] ⇌ L-Glutamate [cytosol] + L-Aspartate [cytosol] | several | - | - | -
L-Lysine Transport Out Via Proton Antiport Reversible | L-Lysine [extracellular] + H+ [extracellular] ⇌ L-Lysine [cytosol] + H+ [cytosol] | several | - | - | -
Trans-Rxnbwi-115362.Ce.Maizeexp.Asn_Asn | L-Asparagine [extracellular] ⇌ L-Asparagine [cytosol] | several | - | - | -

Subsystem: Transport